palmitoleate biosynthesis III (cyanobacteria) in an organism or community that the file does not name
Subsystem of Oscillatoria-nigro-viridis (paromita98/RECONSTRUCTION-OF-GENOME-SCALE-METABOLIC-MODEL), a genome-scale metabolic model of an organism or community that the file does not name. It holds 17 reactions and 1 gene.

1. Acyl-CoA:2-acyl-sn-glycerol-3-phosphate O-acyltransferase, EC 2.3.1.51
   Acyl-CoA + 2-Acyl-sn-glycerol 3-phosphate → H+ + CoA + 1,2-diacyl-sn-glycerol 3-phosphate  (cytosol)
   Genes: NC_019729_1_2947721_2947161

2. 1-tetradecanoyl-sn-glycerol 3-phosphate O-acyltransferase (n-C12:0), EC 2.3.1.51
   H+ + Dodecanoyl-ACP + 1-dodecanoyl-sn-glycerol 3-phosphate → ACP + 1,2-didodecanoyl-sn-glycerol 3-phosphate  (cytosol)
   Genes: NC_019729_1_2947721_2947161

3. 1-tetradecanoyl-sn-glycerol 3-phosphate O-acyltransferase (n-C14:0), EC 2.3.1.51
   H+ + Myristoyl-ACP + 1-tetradecanoyl-sn-glycerol 3-phosphate ⇌ ACP + 1,2-ditetradecanoyl-sn-glycerol 3-phosphate  (cytosol)
   Genes: NC_019729_1_2947721_2947161

4. 1-tetradec-7-enoyl-sn-glycerol 3-phosphate O-acyltransferase (n-C14:1), EC 2.3.1.51
   Tetradecenoyl-ACP + 1-tetradec-7-enoyl-sn-glycerol 3-phosphate → ACP + 1,2-ditetradec-7-enoyl-sn-glycerol 3-phosphate  (cytosol)
   Genes: NC_019729_1_2947721_2947161

5. 1-hexadecanoyl-sn-glycerol 3-phosphate O-acyltransferase (n-C16:0), EC 2.3.1.51
   Palmitoyl-ACP + 1-hexadecanoyl-sn-glycerol 3-phosphate → ACP + 1,2-dihexadecanoyl-sn-glycerol 3-phosphate  (cytosol)
   Genes: NC_019729_1_2947721_2947161

6. 1-hexadec-7-enoyl-sn-glycerol 3-phosphate O-acyltransferase (n-C16:1), EC 2.3.1.51
   Hexadecenoyl-ACP + 1-hexadec-9-enoyl-sn-glycerol 3-phosphate → ACP + 1,2-dihexadec-9-enoyl-sn-glycerol 3-phosphate  (cytosol)
   Genes: NC_019729_1_2947721_2947161

7. 1-octadecanoyl-sn-glycerol 3-phosphate O-acyltransferase (n-C18:0), EC 2.3.1.51
   H+ + Octadecanoyl-ACP + 1-octadecanoyl-sn-glycerol 3-phosphate → ACP + 1,2-dioctadecanoyl-sn-glycerol 3-phosphate  (cytosol)
   Genes: NC_019729_1_2947721_2947161

8. 1-octadec-7-enoyl-sn-glycerol 3-phosphate O-acyltransferase (n-C18:1), EC 2.3.1.51
   Octadecenoyl-ACP + 1-octadec-11-enoyl-sn-glycerol 3-phosphate → ACP + 1,2-dioctadec-11-enoyl-sn-glycerol 3-phosphate  (cytosol)
   Genes: NC_019729_1_2947721_2947161

9. palmitoyl-1-acylglycerol-3-phosphate O-acyltransferase, EC 2.3.1.51
   Palmitoyl-CoA + 1-hexadecanoyl-sn-glycerol 3-phosphate → CoA + 1,2-dihexadecanoyl-sn-glycerol 3-phosphate  (cytosol)
   Genes: NC_019729_1_2947721_2947161

10. myristoyl-1-acylglycerol-3-phosphate O-acyltransferase, EC 2.3.1.51
   H+ + Myristoyl-CoA + 1-tetradecanoyl-sn-glycerol 3-phosphate → CoA + 1,2-ditetradecanoyl-sn-glycerol 3-phosphate  (cytosol)
   Genes: NC_019729_1_2947721_2947161

11. stearoyl-1-acylglycerol-3-phosphate O-acyltransferase, EC 2.3.1.51
   H+ + strcoa + 1-octadecanoyl-sn-glycerol 3-phosphate → CoA + 1,2-dioctadecanoyl-sn-glycerol 3-phosphate  (cytosol)
   Genes: NC_019729_1_2947721_2947161

12. isoheptadecanoyl-1-acylglycerol-3-phosphate O-acyltransferase, EC 2.3.1.51
   fa11coa + 1-isoheptadecanoyl-sn-glycerol 3-phosphate → H+ + CoA + 1,2-diisoheptadecanoyl-sn-glycerol 3-phosphate  (cytosol)
   Genes: NC_019729_1_2947721_2947161

13. anteisoheptadecanoyl-1-acylglycerol-3-phosphate O-acyltransferase, EC 2.3.1.51
   fa12coa + 1-anteisoheptadecanoyl-sn-glycerol 3-phosphate → H+ + CoA + 1,2-dianteisoheptadecanoyl-sn-glycerol 3-phosphate  (cytosol)
   Genes: NC_019729_1_2947721_2947161

14. isotetradecanoyl-1-acylglycerol-3-phosphate O-acyltransferase, EC 2.3.1.51
   fa1coa + 1-isotetradecanoyl-sn-glycerol 3-phosphate → H+ + CoA + 1,2-diisotetradecanoyl-sn-glycerol 3-phosphate  (cytosol)
   Genes: NC_019729_1_2947721_2947161

15. isopentadecanoyl-1-acylglycerol-3-phosphate O-acyltransferase, EC 2.3.1.51
   fa3coa + 1-isopentadecanoyl-sn-glycerol 3-phosphate → H+ + CoA + 1,2-diisopentadecanoyl-sn-glycerol 3-phosphate  (cytosol)
   Genes: NC_019729_1_2947721_2947161

16. anteisopentadecanoyl-1-acylglycerol-3-phosphate O-acyltransferase, EC 2.3.1.51
   fa4coa + 1-anteisopentadecanoyl-sn-glycerol 3-phosphate → H+ + CoA + 1,2-dianteisopentadecanoyl-sn-glycerol 3-phosphate  (cytosol)
   Genes: NC_019729_1_2947721_2947161

17. isohexadecanoyl-1-acylglycerol-3-phosphate O-acyltransferase, EC 2.3.1.51
   fa6coa + 1-isohexadecanoyl-sn-glycerol 3-phosphate → H+ + CoA + 1,2-diisohexadecanoyl-sn-glycerol 3-phosphate  (cytosol)
   Genes: NC_019729_1_2947721_2947161